A KEGG organism pathway
Organism: Pantoea dispersa (Prokaryotes > Bacteria > Enterobacteria > Pantoea)
Projected from a reference pathway through KEGG orthologs, so not all of it need apply to this organism.
Only part of this genome's gene assignments is listed here. (part 2 of 2)

[Further reactions]
Pyruvate <=> Acetyl-CoA. Pyruvate + CoA + NAD+ <=> Acetyl-CoA + CO2 + NADH + H+ (R00209, EC 1.2.1.104). Catalysed by pyruvate dehydrogenase E1 component: aceE (KFZ74_16435); dihydrolipoyl dehydrogenase: lpdA (KFZ74_16425); pyruvate dehydrogenase E2 component (dihydrolipoyllysine-residue acetyltransferase): aceF (KFZ74_16430).
Pyruvate <=> Acetyl-CoA. Acetyl-CoA + Formate <=> CoA + Pyruvate (R00212, EC 2.3.1.54). Catalysed by formate C-acetyltransferase: pflB (KFZ74_13205).
2-Oxoglutarate <=> Succinyl-CoA. 2-Oxoglutarate + CoA + NAD+ <=> Succinyl-CoA + CO2 + NADH + H+ (R08549, EC 1.2.1.105). Catalysed by 2-oxoglutarate dehydrogenase E1 component: sucA (KFZ74_14160); dihydrolipoyl dehydrogenase: lpdA; 2-oxoglutarate dehydrogenase E2 component (dihydrolipoamide succinyltransferase): odhB (KFZ74_14155).
L-Glutamate <=> L-Glutamyl-tRNA(Glu). tRNA(Glu) + L-Glutamate + ATP <=> L-Glutamyl-tRNA(Glu) + Diphosphate + AMP (R05578, EC 6.1.1.17). Catalysed by glutamyl-tRNA synthetase: gltX (KFZ74_05865).
L-Glutamyl-tRNA(Glu) <=> (S)-4-Amino-5-oxopentanoate. L-Glutamyl-tRNA(Glu) + NADPH + H+ <=> (S)-4-Amino-5-oxopentanoate + tRNA(Glu) + NADP+ (R04109, EC 1.2.1.70). Catalysed by glutamyl-tRNA reductase: hemA (KFZ74_08830).
(S)-4-Amino-5-oxopentanoate <=> 5-Aminolevulinate. 5-Aminolevulinate <=> (S)-4-Amino-5-oxopentanoate (R02272, EC 5.4.3.8). Catalysed by glutamate-1-semialdehyde 2,1-aminomutase: hemL (KFZ74_16250).
5-Aminolevulinate <=> Porphobilinogen. 2 5-Aminolevulinate <=> Porphobilinogen + 2 H2O (R00036, EC 4.2.1.24). Catalysed by porphobilinogen synthase: hemB (KFZ74_01045).
Porphobilinogen <=> Hydroxymethylbilane. 4 Porphobilinogen + H2O <=> Hydroxymethylbilane + 4 Ammonia (R00084, EC 2.5.1.61). Catalysed by hydroxymethylbilane synthase: hemC (KFZ74_18800).
Hydroxymethylbilane <=> Uroporphyrinogen III. Hydroxymethylbilane <=> Uroporphyrinogen III + H2O (R03165, EC 4.2.1.75). Catalysed by uroporphyrinogen-III synthase: hemD (KFZ74_18805).
Uroporphyrinogen III <=> Precorrin 2. 2 S-Adenosyl-L-methionine + Uroporphyrinogen III <=> 2 S-Adenosyl-L-homocysteine + Precorrin 2 (R03194, EC 2.1.1.107). Catalysed by uroporphyrin-III C-methyltransferase / precorrin-2 dehydrogenase / sirohydrochlorin ferrochelatase: cobA (KFZ74_01305), cobA (KFZ74_04520); uroporphyrin-III C-methyltransferase: cobA (KFZ74_20650); uroporphyrin-III C-methyltransferase: hemX (KFZ74_18810).
Precorrin 2 <=> Sirohydrochlorin. Precorrin 2 + NAD+ <=> Sirohydrochlorin + NADH + H+ (R03947, EC 1.3.1.76). Catalysed by uroporphyrin-III C-methyltransferase / precorrin-2 dehydrogenase / sirohydrochlorin ferrochelatase: cobA.
Isocitrate <=> Glyoxylate. Isocitrate <=> Succinate + Glyoxylate (R00479, EC 4.1.3.1). Catalysed by isocitrate/methylisocitrate lyase: aceA.
D-Ribose 5-phosphate <=> 5-Phospho-alpha-D-ribose 1-diphosphate. ATP + D-Ribose 5-phosphate <=> AMP + 5-Phospho-alpha-D-ribose 1-diphosphate (R01049, EC 2.7.6.1). Catalysed by ribose-phosphate pyrophosphokinase: prs (KFZ74_08815).
L-Serine <=> O-Acetyl-L-serine. L-Serine + Acetyl-CoA <=> O-Acetyl-L-serine + CoA (R00586, EC 2.3.1.30). Catalysed by serine O-acetyltransferase: cysE (KFZ74_19260).
2-Phospho-D-glycerate <=> 3-Phospho-D-glycerate (R01518, EC 5.4.2.11). Catalysed by 2,3-bisphosphoglycerate-dependent phosphoglycerate mutase: gpmB (KFZ74_03710).
alpha-D-Glucose 6-phosphate <=> beta-D-Fructose 6-phosphate (R02740, EC 5.3.1.9). Catalysed by glucose-6-phosphate isomerase: pgi.
Formate <=> CO2. Formate + NAD+ <=> H+ + CO2 + NADH (R00519, EC 1.17.1.9). Catalysed by formate dehydrogenase major subunit: fdnG (KFZ74_00390), fdhF (KFZ74_20970); formate dehydrogenase iron-sulfur subunit: fdxH (KFZ74_00385); formate dehydrogenase subunit gamma: fdoI (KFZ74_00380).
S-Formylglutathione <=> Formate. S-Formylglutathione + H2O <=> Formate + Glutathione (R00527, EC 3.1.2.12). Catalysed by S-formylglutathione hydrolase: fghA (KFZ74_07160).
D-Gluconic acid <=> 6-Phospho-D-gluconate. ATP + D-Gluconic acid <=> ADP + 6-Phospho-D-gluconate (R01737, EC 2.7.1.12). Catalysed by gluconokinase: gntK (KFZ74_18150).
D-Gluconic acid <=> 2-Keto-D-gluconic acid. D-Gluconic acid + NADP+ <=> 2-Keto-D-gluconic acid + NADPH + H+ (R01739, EC 1.1.1.215). Catalysed by glyoxylate/hydroxypyruvate/2-ketogluconate reductase: ghrB.
D-Gluconic acid <=> 2-Keto-D-gluconic acid. D-Gluconic acid + FAD <=> 2-Keto-D-gluconic acid + FADH2 (R01741, EC 1.1.99.3). Catalysed by gluconate 2-dehydrogenase gamma chain: KFZ74_22305.
3-Hydroxypimeloyl-CoA <=> 3-Oxopimeloyl-CoA. 3-Hydroxypimeloyl-CoA + NAD+ <=> 3-Oxopimeloyl-CoA + NADH + H+ (R05305, EC 1.1.1.35). Catalysed by 3-hydroxyacyl-CoA dehydrogenase / enoyl-CoA hydratase / 3-hydroxybutyryl-CoA epimerase: fadJ; 3-hydroxyacyl-CoA dehydrogenase / enoyl-CoA hydratase / 3-hydroxybutyryl-CoA epimerase / enoyl-CoA isomerase: fadB.
3-Oxopimeloyl-CoA <=> Glutaryl-CoA. 3-Oxopimeloyl-CoA + CoA <=> Glutaryl-CoA + Acetyl-CoA (R05586, EC 2.3.1.16). Catalysed by acetyl-CoA acyltransferase: fadI, fadA.
Xanthine <=> Urate. Xanthine + NAD+ + H2O <=> Urate + NADH + H+ (R02103, EC 1.17.1.4). Catalysed by xanthine dehydrogenase YagT iron-sulfur-binding subunit: paoA (KFZ74_21480).
5-Hydroxyisourate <=> 5-Hydroxy-2-oxo-4-ureido-2,5-dihydro-1H-imidazole-5-carboxylate. 5-Hydroxyisourate + H2O <=> 5-Hydroxy-2-oxo-4-ureido-2,5-dihydro-1H-imidazole-5-carboxylate (R06601, EC 3.5.2.17). Catalysed by 5-hydroxyisourate hydrolase: uraH (KFZ74_15880), uraH (KFZ74_21770).
(S)-Allantoin <=> Allantoate. (S)-Allantoin + H2O <=> Allantoate (R02425, EC 3.5.2.5). Catalysed by allantoinase: puuE (KFZ74_15945).
Ammonia <=> L-Glutamine. ATP + L-Glutamate + Ammonia <=> ADP + Orthophosphate + L-Glutamine (R00253, EC 6.3.1.2). Catalysed by glutamine synthetase: glnA (KFZ74_19810).
Allantoate <=> (S)-Ureidoglycine. Allantoate + H2O <=> (S)-Ureidoglycine + Ammonia + CO2 (R02423, EC 3.5.3.9). Catalysed by allantoate deiminase: hpxK (KFZ74_15890).
(S)-Allantoin <=> (R)(-)-Allantoin (R03925, EC 5.1.99.3). Catalysed by allantoin racemase: hpxA (KFZ74_15950).
Urate <=> 5-Hydroxyisourate. Urate + NADH + H+ + Oxygen <=> 5-Hydroxyisourate + NAD+ + H2O (R09514, EC 1.14.13.113). Catalysed by FAD-dependent urate hydroxylase: hpxO (KFZ74_10625).
3'-Phosphoadenylyl sulfate <=> Adenylyl sulfate. 3'-Phosphoadenylyl sulfate + H2O <=> Adenylyl sulfate + Orthophosphate (R00508, EC 3.1.3.7). Catalysed by 3'(2'), 5'-bisphosphate nucleotidase: cysQ (KFZ74_02105).
O-Succinyl-L-homoserine + Hydrogen sulfide <=> L-Homocysteine + Succinate (R01288, EC 2.5.1.48). Catalysed by cystathionine gamma-synthase: metB (KFZ74_00490).
Thiosulfate <=> Sulfite. Thiosulfate + Cyanide ion <=> Sulfite + Thiocyanate (R01931, EC 2.8.1.1). Catalysed by thiosulfate/3-mercaptopyruvate sulfurtransferase: sseA (KFZ74_05260); thiosulfate sulfurtransferase: glpE (KFZ74_01135).
D-Glucose 1-phosphate <=> UDP-glucose. UTP + D-Glucose 1-phosphate <=> Diphosphate + UDP-glucose (R00289, EC 2.7.7.9). Catalysed by UTP--glucose-1-phosphate uridylyltransferase: galF (KFZ74_07480), galU (KFZ74_09815).
O-Phospho-L-serine <=> L-Serine. O-Phospho-L-serine + H2O <=> L-Serine + Orthophosphate (R00582, EC 3.1.3.3). Catalysed by phosphoserine phosphatase: serB (KFZ74_03630).
(R)-Lactate <=> Pyruvate. (R)-Lactate + NAD+ <=> Pyruvate + NADH + H+ (R00704, EC 1.1.1.28). Catalysed by D-lactate dehydrogenase (quinone): dld (KFZ74_13805).
Ethanol <=> Acetaldehyde. Ethanol + NADP+ <=> Acetaldehyde + NADPH + H+ (R00746, EC 1.1.1.2). Catalysed by alcohol/geraniol dehydrogenase (NADP+): KFZ74_23015.
Ethanol <=> Acetaldehyde. Ethanol + NAD+ <=> Acetaldehyde + NADH + H+ (R00754, EC 1.1.1.1). Catalysed by acetaldehyde dehydrogenase / alcohol dehydrogenase: adhE; alcohol dehydrogenase, propanol-preferring: adhP (KFZ74_15260).
D-Fructose 1-phosphate <=> Glycerone phosphate. D-Fructose 1-phosphate <=> Glycerone phosphate + D-Glyceraldehyde (R02568, EC 4.1.2.13). Catalysed by fructose-bisphosphate aldolase, class I: fbaB.
D-Glucose 1-phosphate <=> alpha-D-Glucose. D-Glucose 1-phosphate + H2O <=> alpha-D-Glucose + Orthophosphate (R00947, EC 3.1.3.10). Catalysed by glucose-1-phosphatase: agp (KFZ74_12885); glucose-1-phosphatase: yihX (KFZ74_19800).
alpha-D-Glucose <=> beta-D-Glucose (R01602, EC 5.1.3.3). Catalysed by aldose 1-epimerase: galM (KFZ74_14020).
beta-D-Glucose <=> beta-D-Glucose 6-phosphate. ATP + beta-D-Glucose <=> ADP + beta-D-Glucose 6-phosphate (R01600, EC 2.7.1.2). Catalysed by glucokinase: glk (KFZ74_05935).
alpha-D-Glucose <=> alpha-D-Glucose 6-phosphate. ATP + alpha-D-Glucose <=> ADP + alpha-D-Glucose 6-phosphate (R01786, EC 2.7.1.2). Catalysed by glucokinase: glk.
D-Glucose 1-phosphate <=> alpha-D-Glucose 6-phosphate (R00959, EC 5.4.2.2). Catalysed by phosphoglucomutase: pgm (KFZ74_14250).
Butanal <=> Butanoyl-CoA. Butanal + CoA + NAD+ <=> Butanoyl-CoA + NADH + H+ (R01172, EC 1.2.1.10). Catalysed by acetaldehyde dehydrogenase / alcohol dehydrogenase: adhE.
2-Deoxy-5-keto-D-gluconic acid <=> 2-Deoxy-5-keto-D-gluconic acid 6-phosphate. 2-Deoxy-5-keto-D-gluconic acid + ATP <=> 2-Deoxy-5-keto-D-gluconic acid 6-phosphate + ADP (R05661, EC 2.7.1.92). Catalysed by 5-dehydro-2-deoxygluconokinase: iolC (KFZ74_01100).
Benzoyl phosphate <=> Benzoate. Benzoyl phosphate + H2O <=> Benzoate + Orthophosphate (R01421, EC 3.6.1.7). Catalysed by acylphosphatase: yccX (KFZ74_12910).
D-Glucuronate <=> D-Fructuronate (R01482, EC 5.3.1.12). Catalysed by glucuronate isomerase: uxaC.
L-Homoserine <=> O-Phospho-L-homoserine. ATP + L-Homoserine <=> ADP + O-Phospho-L-homoserine (R01771, EC 2.7.1.39). Catalysed by homoserine kinase: thrB (KFZ74_03745).
O-Phospho-L-homoserine <=> L-Threonine. O-Phospho-L-homoserine + H2O <=> L-Threonine + Orthophosphate (R01466, EC 4.2.3.1). Catalysed by threonine synthase: thrC (KFZ74_03750).
L-Threonine <=> Glycine. L-Threonine <=> Glycine + Acetaldehyde (R00751, EC 4.1.2.48). Catalysed by threonine aldolase: ltaE (KFZ74_13300).
L-Homoserine <=> L-Aspartate 4-semialdehyde. L-Homoserine + NAD+ <=> L-Aspartate 4-semialdehyde + NADH + H+ (R01773, EC 1.1.1.3). Catalysed by bifunctional aspartokinase / homoserine dehydrogenase 1: thrA.
L-Homoserine <=> L-Aspartate 4-semialdehyde. L-Homoserine + NADP+ <=> L-Aspartate 4-semialdehyde + NADPH + H+ (R01775, EC 1.1.1.3). Catalysed by bifunctional aspartokinase / homoserine dehydrogenase 1: thrA.
L-Homoserine <=> O-Succinyl-L-homoserine. Succinyl-CoA + L-Homoserine <=> CoA + O-Succinyl-L-homoserine (R01777, EC 2.3.1.46). Catalysed by homoserine O-succinyltransferase/O-acetyltransferase: metA (KFZ74_18395).
L-Rhamnulose <=> L-Rhamnulose 1-phosphate. ATP + L-Rhamnulose <=> ADP + L-Rhamnulose 1-phosphate (R03014, EC 2.7.1.5). Catalysed by rhamnulokinase: rhaB (KFZ74_10745).
L-Rhamnulose 1-phosphate <=> (S)-Lactaldehyde + Glycerone phosphate. L-Rhamnulose 1-phosphate <=> Glycerone phosphate + (S)-Lactaldehyde (R02263, EC 4.1.2.19). Catalysed by rhamnulose-1-phosphate aldolase: rhaD (KFZ74_10735).
(S)-Lactaldehyde <=> (S)-Lactate. (S)-Lactaldehyde + NAD+ + H2O <=> (S)-Lactate + NADH + H+ (R01446, EC 1.2.1.22). Catalysed by lactaldehyde dehydrogenase / glycolaldehyde dehydrogenase: aldA.
LL-2,6-Diaminoheptanedioate <=> meso-2,6-Diaminoheptanedioate (R02735, EC 5.1.1.7). Catalysed by diaminopimelate epimerase: dapF (KFZ74_18785).
meso-2,6-Diaminoheptanedioate <=> L-Lysine. meso-2,6-Diaminoheptanedioate <=> L-Lysine + CO2 (R00451, EC 4.1.1.20). Catalysed by diaminopimelate decarboxylase: lysA (KFZ74_04180).
D-Allose <=> D-Allose 6-phosphate. ATP + D-Allose <=> ADP + D-Allose 6-phosphate (R03576, EC 2.7.1.55). Catalysed by allose kinase: alsK (KFZ74_05655).
Geraniol <=> Geranial. Geraniol + NADP+ <=> Geranial + NADPH + H+ (R03581, EC 1.1.1.183). Catalysed by alcohol/geraniol dehydrogenase (NADP+): KFZ74_23015.
7-Methyl-3-oxo-6-octenoyl-CoA <=> 5-Methylhex-4-enoyl-CoA + Acetyl-CoA. 7-Methyl-3-oxo-6-octenoyl-CoA + CoA <=> 5-Methylhex-4-enoyl-CoA + Acetyl-CoA (R08091, EC 2.3.1.16). Catalysed by acetyl-CoA acyltransferase: fadI, fadA.
(2E)-5-Methylhexa-2,4-dienoyl-CoA <=> 3-Hydroxy-5-methylhex-4-enoyl-CoA. (2E)-5-Methylhexa-2,4-dienoyl-CoA + H2O <=> 3-Hydroxy-5-methylhex-4-enoyl-CoA (R08093, EC 4.2.1.17). Catalysed by 3-hydroxyacyl-CoA dehydrogenase / enoyl-CoA hydratase / 3-hydroxybutyryl-CoA epimerase: fadJ; 3-hydroxyacyl-CoA dehydrogenase / enoyl-CoA hydratase / 3-hydroxybutyryl-CoA epimerase / enoyl-CoA isomerase: fadB.
3-Hydroxy-5-methylhex-4-enoyl-CoA <=> 5-Methyl-3-oxo-4-hexenoyl-CoA. 3-Hydroxy-5-methylhex-4-enoyl-CoA + NAD+ <=> 5-Methyl-3-oxo-4-hexenoyl-CoA + NADH + H+ (R08094, EC 1.1.1.35). Catalysed by 3-hydroxyacyl-CoA dehydrogenase / enoyl-CoA hydratase / 3-hydroxybutyryl-CoA epimerase: fadJ; 3-hydroxyacyl-CoA dehydrogenase / enoyl-CoA hydratase / 3-hydroxybutyryl-CoA epimerase / enoyl-CoA isomerase: fadB.
5-Methyl-3-oxo-4-hexenoyl-CoA <=> 3-Methylcrotonyl-CoA. 5-Methyl-3-oxo-4-hexenoyl-CoA + CoA <=> 3-Methylcrotonyl-CoA + Acetyl-CoA (R08095, EC 2.3.1.16). Catalysed by acetyl-CoA acyltransferase: fadI, fadA.
O-Phospho-L-serine <=> 3-Phosphonooxypyruvate. O-Phospho-L-serine + 2-Oxoglutarate <=> 3-Phosphonooxypyruvate + L-Glutamate (R04173, EC 2.6.1.52). Catalysed by phosphoserine aminotransferase: serC (KFZ74_13190).
2,3,4,5-Tetrahydrodipicolinate <=> (2S,4S)-4-Hydroxy-2,3,4,5-tetrahydrodipicolinate. 2,3,4,5-Tetrahydrodipicolinate + NAD+ + H2O <=> (2S,4S)-4-Hydroxy-2,3,4,5-tetrahydrodipicolinate + NADH + H+ (R04198, EC 1.17.1.8). Catalysed by 4-hydroxy-tetrahydrodipicolinate reductase: dapB (KFZ74_16750).
2,3,4,5-Tetrahydrodipicolinate <=> (2S,4S)-4-Hydroxy-2,3,4,5-tetrahydrodipicolinate. 2,3,4,5-Tetrahydrodipicolinate + NADP+ + H2O <=> (2S,4S)-4-Hydroxy-2,3,4,5-tetrahydrodipicolinate + NADPH + H+ (R04199, EC 1.17.1.8). Catalysed by 4-hydroxy-tetrahydrodipicolinate reductase: dapB.
2,3,4,5-Tetrahydrodipicolinate <=> N-Succinyl-2-L-amino-6-oxoheptanedioate. Succinyl-CoA + 2,3,4,5-Tetrahydrodipicolinate + H2O <=> CoA + N-Succinyl-2-L-amino-6-oxoheptanedioate (R04365, EC 2.3.1.117). Catalysed by 2,3,4,5-tetrahydropyridine-2,6-dicarboxylate N-succinyltransferase: dapD (KFZ74_16205).
N-Succinyl-LL-2,6-diaminoheptanedioate <=> N-Succinyl-2-L-amino-6-oxoheptanedioate. N-Succinyl-LL-2,6-diaminoheptanedioate + 2-Oxoglutarate <=> N-Succinyl-2-L-amino-6-oxoheptanedioate + L-Glutamate (R04475, EC 2.6.1.17). Catalysed by acetylornithine/N-succinyldiaminopimelate aminotransferase: KFZ74_01365.
trans-3-Chloro-2-propene-1-ol <=> trans-3-Chloroallyl aldehyde. trans-3-Chloro-2-propene-1-ol + NAD+ <=> trans-3-Chloroallyl aldehyde + NADH + H+ (R05233, EC 1.1.1.1). Catalysed by acetaldehyde dehydrogenase / alcohol dehydrogenase: adhE; alcohol dehydrogenase, propanol-preferring: adhP.
cis-3-Chloro-2-propene-1-ol <=> cis-3-Chloroallyl aldehyde. cis-3-Chloro-2-propene-1-ol + NAD+ <=> cis-3-Chloroallyl aldehyde + NADH + H+ (R05234, EC 1.1.1.1). Catalysed by acetaldehyde dehydrogenase / alcohol dehydrogenase: adhE; alcohol dehydrogenase, propanol-preferring: adhP.
Benzoylacetyl-CoA <=> Benzoyl-CoA. Benzoylacetyl-CoA + CoA <=> Benzoyl-CoA + Acetyl-CoA (R05506, EC 2.3.1.16). Catalysed by acetyl-CoA acyltransferase: fadI, fadA.
Urea-1-carboxylate <=> CO2. Urea-1-carboxylate + H2O <=> 2 CO2 + 2 Ammonia (R00005, EC 3.5.1.54). Catalysed by allophanate hydrolase: atzF (KFZ74_03690).
N-Cyclohexylformamide <=> Cyclohexyl isocyanide. N-Cyclohexylformamide <=> Cyclohexyl isocyanide + H2O (R05771, EC 4.2.1.103). Catalysed by cyclohexyl-isocyanide hydratase: KFZ74_20675.
1-Hydroxymethylnaphthalene <=> 1-Naphthaldehyde. 1-Hydroxymethylnaphthalene + NAD+ <=> 1-Naphthaldehyde + NADH + H+ (R06917, EC 1.1.1.1). Catalysed by acetaldehyde dehydrogenase / alcohol dehydrogenase: adhE; alcohol dehydrogenase, propanol-preferring: adhP.
(2-Naphthyl)methanol <=> 2-Naphthaldehyde. (2-Naphthyl)methanol + NAD+ <=> 2-Naphthaldehyde + NADH + H+ (R06927, EC 1.1.1.1). Catalysed by acetaldehyde dehydrogenase / alcohol dehydrogenase: adhE; alcohol dehydrogenase, propanol-preferring: adhP.
Trinitrotoluene <=> 4-Hydroxylamino-2,6-dinitrotoluene. Trinitrotoluene + 2 NADPH + 2 H+ <=> 4-Hydroxylamino-2,6-dinitrotoluene + 2 NADP+ + H2O (R08014, EC 1.-.-.-). Catalysed by nitroreductase: nfsA (KFZ74_13385); nitroreductase / dihydropteridine reductase: nfsB (KFZ74_22720).
Trinitrotoluene <=> 4-Hydroxylamino-2,6-dinitrotoluene. Trinitrotoluene + 2 NADH + 2 H+ <=> 4-Hydroxylamino-2,6-dinitrotoluene + 2 NAD+ + H2O (R08017, EC 1.-.-.-). Catalysed by nitroreductase: nfsA; nitroreductase / dihydropteridine reductase: nfsB.
Trinitrotoluene <=> 2-Hydroxylamino-4,6-dinitrotoluene. Trinitrotoluene + 2 NADH + 2 H+ <=> 2-Hydroxylamino-4,6-dinitrotoluene + 2 NAD+ + H2O (R08042, EC 1.-.-.-). Catalysed by nitroreductase: nfsA; nitroreductase / dihydropteridine reductase: nfsB.
Nerol <=> cis-Citral. Nerol + NADP+ <=> cis-Citral + NADPH + H+ (R08083, EC 1.1.1.183). Catalysed by alcohol/geraniol dehydrogenase (NADP+): KFZ74_23015.
Methanesulfonic acid <=> Sulfite. Methanesulfonic acid + Reduced FMN + Oxygen <=> FMN + Sulfite + H2O + Formaldehyde (R10206, EC 1.14.14.34, 1.14.14.5). Catalysed by FMN reductase: ssuE (KFZ74_13045).
Oxamate <=> Ammonia + Oxalate. Oxamate + H2O <=> Oxalate + Ammonia (R11617, EC 3.5.1.126). Catalysed by oxamate amidohydrolase: KFZ74_15925.
3,24-Dioxocholest-4-en-26-oyl-CoA <=> 3-Oxochol-4-en-24-oyl-CoA. 3,24-Dioxocholest-4-en-26-oyl-CoA + CoA <=> 3-Oxochol-4-en-24-oyl-CoA + Propanoyl-CoA (R13467, EC 2.3.1.16). Catalysed by acetyl-CoA acyltransferase: fadI, fadA.
3,22-Dioxochol-4-en-24-oyl-CoA <=> 3-Oxopregnene-20-carboxyl-CoA. 3,22-Dioxochol-4-en-24-oyl-CoA + CoA <=> 3-Oxopregnene-20-carboxyl-CoA + Acetyl-CoA (R13471, EC 2.3.1.16). Catalysed by acetyl-CoA acyltransferase: fadI, fadA.
3-[(3aS,4S,5R,7aS)-5-Hydroxy-7a-methyl-1-oxooctahydro-1H-inden-4-yl]-3-oxopropanoyl-CoA <=> (3aS,4S,5R,7aS)-5-Hydroxy-7a-methyl-1-oxooctahydro-1H-indene-4-carboxyl-CoA + Acetyl-CoA. 3-[(3aS,4S,5R,7aS)-5-Hydroxy-7a-methyl-1-oxooctahydro-1H-inden-4-yl]-3-oxopropanoyl-CoA + CoA <=> (3aS,4S,5R,7aS)-5-Hydroxy-7a-methyl-1-oxooctahydro-1H-indene-4-carboxyl-CoA + Acetyl-CoA (R13479, EC 2.3.1.16). Catalysed by acetyl-CoA acyltransferase: fadI, fadA.
9-Carboxy-6-methyl-3,7-dioxononanoyl-CoA <=> 7-Carboxy-4-methyl-5-oxoheptanoyl-CoA. 9-Carboxy-6-methyl-3,7-dioxononanoyl-CoA + CoA <=> 7-Carboxy-4-methyl-5-oxoheptanoyl-CoA + Acetyl-CoA (R13483, EC 2.3.1.16). Catalysed by acetyl-CoA acyltransferase: fadI, fadA.

[Other genes on the map]
sfnG (KFZ74_22980): dimethylsulfone monooxygenase [K17228; EC 1.14.14.35]

This pathway is Microbial metabolism in diverse environments - Pantoea dispersa.
KEGG pathway pdip01120

[Modules complete in this genome]
Pentose phosphate pathway (Pentose phosphate cycle) (M00004)
Pentose phosphate pathway, oxidative phase, glucose-6P => ribulose-5P (M00006)
Pentose phosphate pathway, non-oxidative phase, fructose-6P => ribose-5P (M00007)
Assimilatory sulfate reduction, sulfate => H2S (M00176)
Assimilatory nitrate reduction, nitrate => ammonia (M00531)
Dissimilatory nitrate reduction, nitrate => ammonia (M00530)
Phosphate acetyltransferase-acetate kinase pathway, acetyl-CoA => acetate (M00579)
CAM (Crassulacean acid metabolism), dark (M00168)
